AGORA 1.03 Leminorella grimontii ATCC 33999 = DSM 5078: Nucleotide interconversion
Organism: Leminorella grimontii ATCC 33999 = DSM 5078
65 reactions and 41 genes.

reaction | equation | compartment | EC | gene rule | PMID
Adenylate Kinase | AMP + ATP <=> 2 ADP | cytosol | 2.7.4.3 | g.206563.CDS.3516 | -
Adenylate Cyclase | ATP => 3,5-cyclic AMP(1-) + Diphosphate | cytosol | 4.6.1.1 | (g.206563.CDS.2898 or g.206563.CDS.3676) or (g.206563.CDS.2898 or g.206563.CDS.3676) | -
3, 5-Cyclic-Nucleotide Phosphodiesterase | 3,5-cyclic AMP(1-) + Water => AMP + proton | cytosol | 3.1.4.17, 3.1.4.53 | g.206563.CDS.2846 | -
ADPribose Diphosphatase | ADPribose + Water => AMP + 2 proton + alpha-D-Ribose 5-phosphate | cytosol | 3.6.1.13 | g.206563.CDS.1661 or g.206563.CDS.2028 | -
AMP nucleosidase | AMP + Water => Adenine + alpha-D-Ribose 5-phosphate | cytosol | 3.2.2.4 | g.206563.CDS.4 | -
adenine deaminase | Adenine + Water + proton => Hypoxanthine + Ammonium | cytosol | 3.5.4.2 | g.206563.CDS.3183 or g.206563.CDS.400 or g.206563.CDS.783 | -
Purine-Nucleoside Phosphorylase (Adenosine) | Adenosine + hydrogenphosphate <=> Adenine + alpha-D-Ribose 1-phosphate | cytosol | 2.4.2.1 | g.206563.CDS.1752 | -
Purine-Nucleoside Phosphorylase (Xanthosine) | hydrogenphosphate + xanthosine <=> alpha-D-Ribose 1-phosphate + Xanthine | cytosol | 2.4.2.-, 2.4.2.1 | g.206563.CDS.1752 or g.206563.CDS.1979 | -
Ap4A hydrolase | P(1),P(4)-bis(5-adenosyl) tetraphosphate(4-) + Water => 2 ADP + 2 proton | cytosol | 3.6.1.41 | g.206563.CDS.2662 | -
3, 5-Bisphosphate Nucleotidase | Water + adenosine 3,5-bismonophosphate(4-) => AMP + hydrogenphosphate | cytosol | 3.1.3.7, 3.1.3.97 | g.206563.CDS.2939 | -
Cytidylate Kinase (CMP) | ATP + CMP <=> ADP + CDP | cytosol | 2.7.4.14, 2.7.4.25 | g.206563.CDS.2619 | -
Nucleoside-Diphosphate Kinase (ATP:CDP) | ATP + CDP <=> ADP + CTP | cytosol | 2.7.4.6 | g.206563.CDS.1473 | -
dCTP deaminase | CTP + Water + proton => Ammonium + UTP | cytosol | 3.5.4.13 | g.206563.CDS.1441 | -
CTP Synthase (NH3) | ATP + Ammonium + UTP => ADP + CTP + 2 proton + hydrogenphosphate | cytosol | 6.3.4.2 | g.206563.CDS.2355 or g.206563.CDS.2676 | -
ribonucleoside-triphosphate reductase (CTP) | CTP + Reduced thioredoxin => dCTP + Water + Oxidized thioredoxin | cytosol | 1.17.4.2 | g.206563.CDS.2985 | -
dCTP deaminase | dCTP + Water + proton => dUTP + Ammonium | cytosol | 3.5.4.13 | g.206563.CDS.1441 | -
Nucleoside-Diphosphate Kinase (ATP:dUDP) | ATP + dUDP <=> ADP + dUTP | cytosol | 2.7.4.6 | g.206563.CDS.1473 | -
Nucleoside-Diphosphate Kinase (ATP:dCDP) | ATP + dCDP <=> ADP + dCTP | cytosol | 2.7.4.6 | g.206563.CDS.1473 | -
Nucleoside-Diphosphate Kinase (ATP:UDP) | ATP + UDP <=> ADP + UTP | cytosol | 2.7.4.6 | g.206563.CDS.1473 | -
ribonucleoside-triphosphate reductase (UTP) | Reduced thioredoxin + UTP => dUTP + Water + Oxidized thioredoxin | cytosol | 1.17.4.2 | g.206563.CDS.2985 | -
Ribonucleoside-Diphosphate Reductase (CDP) | CDP + Reduced thioredoxin => dCDP + Water + Oxidized thioredoxin | cytosol | 1.17.4.1 | g.206563.CDS.1906 or g.206563.CDS.1942 | -
Cytidylate Kinase (dCMP) | ATP + dCMP <=> ADP + dCDP | cytosol | 2.7.4.13, 2.7.4.14, 2.7.4.25 | g.206563.CDS.2619 | -
Deoxyuridine Phosphorylase | Deoxyuridine + hydrogenphosphate <=> 2-Deoxy-D-ribose 1-phosphate + uracil | cytosol | 2.4.2.1, 2.4.2.2, 2.4.2.3 | g.206563.CDS.1752 | -
guanosine-5-triphosphate,3-diphosphate diphosphatase | Guanosine 3-diphosphate 5-triphosphate + Water => proton + hydrogenphosphate + Guanosine 3,5-bis(diphosphate) | cytosol | 3.6.1.11, 3.6.1.40 | g.206563.CDS.3015 | -
guanosine-3,5-bis(diphosphate) 3-diphosphatase | Water + Guanosine 3,5-bis(diphosphate) => GDP + Diphosphate | cytosol | 3.1.7.2 | g.206563.CDS.1629 | -
Inosine hydrolase | Water + Inosine => Hypoxanthine + D-ribose | cytosol | 3.2.2.1, 3.2.2.2, 3.2.2.8 | g.206563.CDS.1804 or g.206563.CDS.297 or g.206563.CDS.859 | -
Nucleoside-Diphosphate Kinase (ATP:GDP) | ATP + GDP <=> ADP + GTP | cytosol | 2.7.4.6 | g.206563.CDS.1473 | -
5-Nucleotidase (dAMP) | dAMP(2-) + Water => 2-deoxyadenosine + hydrogenphosphate | cytosol | 3.1.3.5, 3.1.3.89 | - | -
5-Nucleotidase (AMP) | AMP + Water => Adenosine + hydrogenphosphate | cytosol | 3.1.3.5 | - | -
Adenosine Kinase | Adenosine + ATP => ADP + AMP + proton | cytosol | 2.7.1.20, 2.7.1.74 | g.206563.CDS.2972 | -
3, 5-Cyclic-Nucleotide Phosphodiesterase | 3,5-cyclic GMP(1-) + Water => GMP + proton | cytosol | 3.1.4.17, 3.1.4.35 | g.206563.CDS.2846 | -
Guanylate Kinase (GMP:ATP) | ATP + GMP <=> ADP + GDP | cytosol | 2.7.4.8 | g.206563.CDS.1870 or g.206563.CDS.1870 | -
guanylate kinase (GMPdATP) | dATP + GMP <=> dADP + GDP | cytosol | 2.7.4.8 | g.206563.CDS.1870 | -
Nucleoside-Diphosphate Kinase (ATP:dADP) | ATP + dADP <=> ADP + dATP | cytosol | 2.7.4.6 | g.206563.CDS.1473 | -
ATP:AMP Phosphotransferase Ec:2.7.4.11 | ATP + dAMP(2-) <=> ADP + dADP | cytosol | - | g.206563.CDS.3516 | -
GMP Reductase | GMP + 2 proton + Nicotinamide adenine dinucleotide phosphate - reduced => IMP + Nicotinamide adenine dinucleotide phosphate + Ammonium | cytosol | 1.7.1.7 | g.206563.CDS.2095 | -
Adenylosuccinate Synthase | L-aspartate(1-) + GTP + IMP => N6-(1,2-Dicarboxyethyl)-AMP + GDP + 2 proton + hydrogenphosphate | cytosol | 6.3.4.4 | g.206563.CDS.2844 | -
IMP Dehydrogenase | Water + IMP + Nicotinamide adenine dinucleotide => proton + Nicotinamide adenine dinucleotide - reduced + Xanthosine 5-phosphate | cytosol | 1.1.1.205 | g.206563.CDS.1199 | -
GMP Synthase | ATP + L-glutamine + Water + Xanthosine 5-phosphate => AMP + L-glutamate(1-) + GMP + 2 proton + Diphosphate | cytosol | 6.3.5.2 | g.206563.CDS.1846 | -
5-Nucleotidase (GMP) | GMP + Water => Guanosine + hydrogenphosphate | cytosol | 3.1.3.5 | - | -
Guanosine ribohydrolase | Guanosine + Water => Guanine + D-ribose | cytosol | 3.2.2.1, 3.2.2.8 | g.206563.CDS.1804 or g.206563.CDS.859 or g.206563.CDS.297 | -
Guanosine Aminohydrolase | Guanosine + Water + proton <=> Ammonium + xanthosine | cytosol | 3.5.4.15 | g.206563.CDS.750 | -
Xanthosine hydrolase | Water + xanthosine => D-ribose + Xanthine | cytosol | 3.2.2.1 | g.206563.CDS.297 or g.206563.CDS.859 or g.206563.CDS.1804 | -
5-Nucleotidase (XMP) | Water + Xanthosine 5-phosphate => hydrogenphosphate + xanthosine | cytosol | 3.1.3.5 | - | -
Ribonucleoside-Diphosphate Reductase (ADP) | ADP + Reduced thioredoxin => dADP + Water + Oxidized thioredoxin | cytosol | 1.17.4.1 | g.206563.CDS.1906 or g.206563.CDS.1942 | -
Ribonucleoside-Diphosphate Reductase (GDP) | GDP + Reduced thioredoxin => dGDP + Water + Oxidized thioredoxin | cytosol | 1.17.4.1 | g.206563.CDS.1906 or g.206563.CDS.1942 | -
Deoxyguanylate Kinase (dGMP:ATP) | ATP + dGMP <=> ADP + dGDP | cytosol | 2.7.4.12, 2.7.4.13, 2.7.4.8 | g.206563.CDS.1870 or g.206563.CDS.1870 | -
Nucleoside-Diphosphate Kinase (ATP:dGDP) | ATP + dGDP <=> ADP + dGTP | cytosol | 2.7.4.6 | g.206563.CDS.1473 | -
Nucleoside triphosphate tripolyhydrolase | dGTP + Water => Deoxyguanosine + triphosphate(5-) | cytosol | 3.1.5.1 | g.206563.CDS.2247 | -
ATP:Deoxyguanosine 5-Phosphotransferase | ATP + Deoxyguanosine => ADP + dGMP + proton | cytosol | - | - | -
5-Nucleotidase (dGMP) | dGMP + Water => Deoxyguanosine + hydrogenphosphate | cytosol | 3.1.3.5, 3.1.3.89 | - | -
adenylate kinase (Inorganic triphosphate) | AMP + triphosphate(5-) <=> ADP + Diphosphate | cytosol | 2.7.4.3 | g.206563.CDS.3516 | -
Ribonucleoside-Diphosphate Reductase (UDP) | Reduced thioredoxin + UDP => dUDP + Water + Oxidized thioredoxin | cytosol | 1.17.4.1 | g.206563.CDS.1906 or g.206563.CDS.1942 | -
ATP:dUMP Phosphotransferase | ATP + dUMP <=> ADP + dUDP | cytosol | - | g.206563.CDS.1471 or g.206563.CDS.1870 | -
ribonucleoside-triphosphate reductase (ATP) | ATP + Reduced thioredoxin => dATP + Water + Oxidized thioredoxin | cytosol | 1.17.4.2 | g.206563.CDS.2985 | -
ribonucleoside-triphosphate reductase (GTP) | GTP + Reduced thioredoxin => dGTP + Water + Oxidized thioredoxin | cytosol | 1.17.4.2 | g.206563.CDS.2985 | -
Sulfate Adenylyltransferase | ATP + proton + sulfate => 5-adenylyl sulfate(2-) + Diphosphate | cytosol | 2.7.7.4 | g.206563.CDS.1784 or g.206563.CDS.1949 | -
Adenylyl-Sulfate Kinase | 5-adenylyl sulfate(2-) + ATP => ADP + proton + Phosphoadenosine phosphosulfate | cytosol | 2.7.1.25 | g.206563.CDS.1298 | -
Thymidine Kinase (ATP:Thymidine) | ATP + Thymidine => ADP + dTMP + proton | cytosol | 2.7.1.145, 2.7.1.21 | - | -
DTMP Kinase | ATP + dTMP => ADP + dTDP | cytosol | 2.7.4.12, 2.7.4.13, 2.7.4.9 | g.206563.CDS.431 | -
Nucleoside-Diphosphate Kinase (ATP:dTDP) | ATP + dTDP <=> ADP + dTTP | cytosol | 2.7.4.6 | g.206563.CDS.1473 | -
Thymidylate Synthase | dUMP + 5,10-Methylenetetrahydrofolate => 7,8-Dihydrofolate + dTMP | cytosol | 2.1.1.45 | g.206563.CDS.1877 | -
UMP Kinase | ATP + UMP <=> ADP + UDP | cytosol | 2.7.4.14, 2.7.4.22, 2.7.4.4 | g.206563.CDS.1471 or g.206563.CDS.3516 or g.206563.CDS.1870 | -
ITPcytidine 5-phosphotransferase | Cytidine + ITP(3-) => CMP + proton + IDP(3-) | cytosol | - | g.206563.CDS.2619 | -
Nucleoside-Diphosphate Kinase (ATP:IDP) | ATP + IDP(3-) <=> ADP + ITP(3-) | cytosol | 2.7.4.6 | g.206563.CDS.1473 | -

Genes: g.206563.CDS.3183, g.206563.CDS.400, g.206563.CDS.783, g.206563.CDS.3516, g.206563.CDS.2898, g.206563.CDS.3676, g.206563.CDS.2972, g.206563.CDS.1661, g.206563.CDS.2028, g.206563.CDS.1298, g.206563.CDS.2844, g.206563.CDS.4, g.206563.CDS.2662, g.206563.CDS.2939, g.206563.CDS.2355, g.206563.CDS.2676, g.206563.CDS.2619, g.206563.CDS.1441, g.206563.CDS.1870, g.206563.CDS.431, g.206563.CDS.1752, g.206563.CDS.2095, g.206563.CDS.1846, g.206563.CDS.1804, g.206563.CDS.859, g.206563.CDS.297, g.206563.CDS.3015, g.206563.CDS.1199, g.206563.CDS.1473, g.206563.CDS.2247, g.206563.CDS.2846, g.206563.CDS.1629, g.206563.CDS.1979, g.206563.CDS.1906, g.206563.CDS.1942, g.206563.CDS.2985, g.206563.CDS.1784, g.206563.CDS.1949, g.206563.CDS.1877, g.206563.CDS.1471, g.206563.CDS.750